Cardiolipin Biosynthesis CL(20:3(11Z,14Z,17Z)/16:0/20:2(11Z,14Z)/20:2(11Z,14Z)) (SMP0233375)

Organism: Homo sapiens
Category: Metabolite Pathway / Metabolic

Reactions among these elements
1. Dihydroxyacetone phosphate + NADH => Glycerol 3-phosphate + NAD; enzyme: Glycerol-3-phosphate dehydrogenase [NAD(+)], cytoplasmic (GPD1)

Proteins
Glycerol-3-phosphate dehydrogenase [NAD(+)], cytoplasmic (GPD1, P21695); 1-Acyl-sn-glycerol-3-phosphate acyltransferase epsilon (AGPAT5, Q9NUQ2); Phosphatidate cytidylyltransferase 2 (CDS2, O95674); CDP-diacylglycerol--glycerol-3-phosphate 3-phosphatidyltransferase, mitochondrial (PGS1, Q32NB8); Phosphatidylglycerophosphatase and protein-tyrosine phosphatase 1 (PTPMT1, Q8WUK0); Cardiolipin synthase (CRLS1, Q9UJA2); Glycerol-3-phosphate acyltransferase

Genes in the diagram
GPAM

Metabolites
Coenzyme A; Cytidine monophosphate; Cytidine triphosphate; Dihydroxyacetone phosphate; Eicosatrienoyl-CoA; Glycerol 3-phosphate; Hydrogen Ion; NAD; NADH; PG(16:0/16:0); Phosphate; Pyrophosphate; Water

Summary
Cardiolipin (CL) is an important component of the inner mitochondrial membrane where it constitutes about 20% of the total lipid composition. It is essential for the optimal function of numerous enzymes that are involved in mitochondrial energy metabolism (Wikipedia). Cardiolipin biosynthesis occurs mainly in the mitochondria, but there also exists an alternative synthesis route for CDP-diacylglycerol that takes place in the endoplasmic reticulum. This second route may supplement this pathway. All membrane-localized enzymes are coloured dark green in the image. First, dihydroxyacetone phosphate (or glycerone phosphate) from glycolysis is used by the cytosolic enzyme glycerol-3-phosphate dehydrogenase [NAD(+)] to synthesize sn-glycerol 3-phosphate. Second, the mitochondrial outer membrane enzyme glycerol-3-phosphate acyltransferase esterifies an acyl-group to the sn-1 position of sn-glycerol 3-phosphate to form 1-acyl-sn-glycerol 3-phosphate (lysophosphatidic acid or LPA). Third, the enzyme 1-acyl-sn-glycerol-3-phosphate acyltransferase converts LPA into phosphatidic acid (PA or 1,2-diacyl-sn-glycerol 3-phosphate) by esterifying an acyl-group to the sn-2 position of the glycerol backbone. PA is then transferred to the inner mitochondrial membrane to continue cardiolipin synthesis. Fourth, magnesium-dependent phosphatidate cytidylyltransferase catalyzes the conversion of PA into CDP-diacylglycerol. Fifth, CDP-diacylglycerol--glycerol-3-phosphate 3-phosphatidyltransferase synthesizes phosphatidylglycerophosphate (PGP). Sixth, phosphatidylglycerophosphatase and protein-tyrosine phosphatase dephosphorylates PGP to form phosphatidylglycerol (PG). Last, cardiolipin synthase catalyzes the synthesis of cardiolipin by transferring a phosphatidyl group from a second CDP-diacylglycerol to PG. It requires a divalent metal cation cofactor.

References
PMID 16678169, PMID 21173190, PMID 22409430, PMID 18238778, PMID 24549054, PMID 7772607, PMID 14702039, PMID 17974005